A KEGG organism pathway
Organism: Sturnus vulgaris (common starling) (Eukaryotes > Animals > Birds > Passeriformes) (part 4 of 14)
The steps and any description are KEGG's general ones. This genome's genes are matched to them by orthology.

Reaction sequence 36
5) Dephospho-CoA <=> CoA. ATP + Dephospho-CoA <=> ADP + CoA (R00130, EC 2.7.1.24). Catalysed by phosphopantetheine adenylyltransferase / dephospho-CoA kinase: COASY.

Reaction sequence 37
1) Palmitoyl-CoA <=> 3-Dehydrosphinganine. Palmitoyl-CoA + L-Serine <=> 3-Dehydrosphinganine + CoA + CO2 (R01281, EC 2.3.1.50). Catalysed by serine palmitoyltransferase: SPTLC1 (106848927), SPTLC2 (106849301), SPTLC3 (106865160).
2) 3-Dehydrosphinganine <=> Sphinganine. Sphinganine + NADP+ <=> 3-Dehydrosphinganine + NADPH + H+ (R02978, EC 1.1.1.102). Catalysed by 3-dehydrosphinganine reductase: KDSR (106850824).
3) Sphinganine <=> Dihydroceramide. Acyl-CoA + Sphinganine <=> CoA + Dihydroceramide (R06517, EC 2.3.1.291, 2.3.1.297, 2.3.1.298, 2.3.1.299). Catalysed by sphingoid base N-stearoyltransferase: CERS1 (106859702); sphingoid base N-palmitoyltransferase: CERS6 (106862102), CERS5 (106863124); very-long-chain ceramide synthase: CERS4 (106857974), CERS2 (106862352); very-long-chain ceramide synthase / ultra-long-chain ceramide synthase: CERS3 (106852186).
4) Dihydroceramide <=> N-Acylsphingosine. Dihydroceramide + 2 Ferrocytochrome b5 + Oxygen + 2 H+ <=> N-Acylsphingosine + 2 Ferricytochrome b5 + 2 H2O (R06519, EC 1.14.19.17). Catalysed by sphingolipid 4-desaturase/C4-monooxygenase: DEGS2 (106850558), DEGS1 (106853899).
5) N-Acylsphingosine <=> Sphingosine. N-Acylsphingosine + H2O <=> Fatty acid + Sphingosine (R01494, EC 3.5.1.23). Catalysed by alkaline ceramidase: ACER2 (106849904), ACER1 (106857101); acid ceramidase: ASAH1 (106851496); neutral ceramidase: ASAH2 (106856689).

Reaction sequence 38
1) (Glc)3 (GlcNAc)2 (Man)9 (Asn)1 <=> (Glc)2 (GlcNAc)2 (Man)9 (Asn)1. H2O + G00009 <=> beta-D-Glucose + G00171 (R05979, EC 3.2.1.106). Catalysed by mannosyl-oligosaccharide glucosidase: MOGS (106853105).
2) (Glc)2 (GlcNAc)2 (Man)9 (Asn)1 <=> (Glc)1 (GlcNAc)2 (Man)9 (Asn)1. H2O + G00171 <=> D-Glucose + G00010 (R05980, EC 3.2.1.207). Catalysed by mannosyl-oligosaccharide alpha-1,3-glucosidase: GANAB (106864161).
3) (Glc)1 (GlcNAc)2 (Man)9 (Asn)1 <=> (GlcNAc)2 (Man)9 (Asn)1. H2O + G00010 <=> D-Glucose + G00011 (R05981, EC 3.2.1.207). Catalysed by mannosyl-oligosaccharide alpha-1,3-glucosidase: GANAB.
4) (GlcNAc)2 (Man)9 (Asn)1 <=> (GlcNAc)2 (Man)8 (Asn)1. H2O + G00011 <=> D-Mannose + G10694 (R06722, EC 3.2.1.209). Catalysed by endoplasmic reticulum Man9GlcNAc2 1,2-alpha-mannosidase: MAN1B1 (106855959).
5) (GlcNAc)2 (Man)8 (Asn)1 <=> (GlcNAc)2 (Man)5 (Asn)1. G10694 + 3 H2O <=> G00012 + 3 D-Mannose (R12479, EC 3.2.1.113). Catalysed by mannosyl-oligosaccharide alpha-1,2-mannosidase: MAN1A1 (106853452), MAN1A2 (106857835).

Reaction sequence 39 (genes listed for only part of it)
1) Keratan sulfate <=> (Gal)2 (GlcNAc)2 (S)3. Reaction R07805. No gene is listed for this step.
2) (Gal)2 (GlcNAc)2 (S)3 <=> (Gal)2 (GlcNAc)2 (S)2. G01945 + H2O <=> G01977 + Sulfate (R07806, EC 3.1.6.4). Catalysed by N-acetylgalactosamine-6-sulfatase: GALNS (106852073).
3) (Gal)2 (GlcNAc)2 (S)2 <=> (Gal)1 (GlcNAc)2 (S)2. G01977 + H2O <=> G13073 + D-Galactose (R07807, EC 3.2.1.23). Catalysed by beta-galactosidase: GLB1 (106854473).
4) (Gal)1 (GlcNAc)2 (S)2 <=> (Gal)1 (GlcNAc)2 (S)1. G13073 + H2O <=> G13074 + Sulfate (R07808, EC 3.1.6.14). Catalysed by N-acetylglucosamine-6-sulfatase: GNS.
5) (Gal)1 (GlcNAc)2 (S)1 <=> (Gal)1 (GlcNAc)1 (S)1. G13074 + H2O <=> G01391 + N-Acetyl-D-glucosamine (R07809, EC 3.2.1.52). Catalysed by hexosaminidase: HEXB (106859085), HEXA (106861054).
* Alternative to steps 4-5: (Gal)1 (GlcNAc)2 (S)2 <=> (Gal)1 (GlcNAc)1 (S)1. G13073 + H2O <=> G01391 + N-Acetyl-D-glucosamine 6-sulfate (R07810, EC 3.2.1.52). Catalysed by hexosaminidase: HEXB, HEXA.

Reaction sequence 40
1) GTP <=> (8S)-3',8-Cyclo-7,8-dihydroguanosine 5'-triphosphate. GTP + S-Adenosyl-L-methionine + Reduced acceptor <=> (8S)-3',8-Cyclo-7,8-dihydroguanosine 5'-triphosphate + 5'-Deoxyadenosine + L-Methionine + Acceptor (R09394, EC 4.1.99.22). Catalysed by GTP 3',8-cyclase / cyclic pyranopterin monophosphate synthase: MOCS1 (106853783).
2) (8S)-3',8-Cyclo-7,8-dihydroguanosine 5'-triphosphate <=> Precursor Z. (8S)-3',8-Cyclo-7,8-dihydroguanosine 5'-triphosphate + H2O <=> Precursor Z + Diphosphate (R11372, EC 4.6.1.17). Catalysed by GTP 3',8-cyclase / cyclic pyranopterin monophosphate synthase: MOCS1.
3) Precursor Z <=> Molybdopterin. Precursor Z + 2 Thiocarboxy-[sulfur-carrier protein] <=> Molybdopterin + 2 Sulfur-carrier protein (R09395, EC 2.8.1.12). Catalysed by molybdopterin synthase catalytic subunit: MOCS2 (106861367).
4) Molybdopterin <=> Adenylated molybdopterin. ATP + Molybdopterin <=> Diphosphate + Adenylated molybdopterin (R09726, EC 2.7.7.75). Catalysed by gephyrin: GPHN (106849058).
5) Adenylated molybdopterin <=> Molybdoenzyme molybdenum cofactor. Adenylated molybdopterin + Molybdate <=> Molybdoenzyme molybdenum cofactor + AMP + H2O (R09735, EC 2.10.1.1). Catalysed by gephyrin: GPHN.

Reaction sequence 41
1) GMP <=> Guanosine. GMP + H2O <=> Guanosine + Orthophosphate (R01227, EC 3.1.3.5). Catalysed by 5'-nucleotidase: NT5M, NT5C, NT5C2, NT5C1A, NT5DC4, 106863279, NT5C1B; 5'-nucleotidase: NT5E.
2) Guanosine <=> Guanine. Guanosine + Orthophosphate <=> Guanine + alpha-D-Ribose 1-phosphate (R02147, EC 2.4.2.1). Catalysed by purine-nucleoside phosphorylase: PNP; purine-nucleoside/S-methyl-5'-thioadenosine phosphorylase / adenosine deaminase: LACC1.
3) Guanine <=> Xanthine. Guanine + H2O <=> Xanthine + Ammonia (R01676, EC 3.5.4.3). Catalysed by guanine deaminase: GDA (106859211).
4) Xanthine <=> Urate. Reaction R02103 (XDH), as in step 7 of reaction sequence 14. Alternatively: Reaction R02107 (XDH), as in step 7 of reaction sequence 14.

Reaction sequence 42 (genes listed for only part of it)
1) UDP-N-acetyl-alpha-D-glucosamine <=> N-Acetyl-D-mannosamine. UDP-N-acetyl-alpha-D-glucosamine + H2O <=> N-Acetyl-D-mannosamine + UDP (R00414, EC 3.2.1.183). Catalysed by bifunctional UDP-N-acetylglucosamine 2-epimerase / N-acetylmannosamine kinase: GNE (106859665).
2) N-Acetyl-D-mannosamine <=> N-Acetyl-D-mannosamine 6-phosphate. ATP + N-Acetyl-D-mannosamine <=> ADP + N-Acetyl-D-mannosamine 6-phosphate (R02705, EC 2.7.1.60). Catalysed by bifunctional UDP-N-acetylglucosamine 2-epimerase / N-acetylmannosamine kinase: GNE.
3) N-Acetyl-D-mannosamine 6-phosphate <=> N-Acetylneuraminate 9-phosphate. N-Acetylneuraminate 9-phosphate + Orthophosphate <=> N-Acetyl-D-mannosamine 6-phosphate + Phosphoenolpyruvate + H2O (R04435, EC 2.5.1.56, 2.5.1.57). Catalysed by sialic acid synthase: NANS (106859673).
4) N-Acetylneuraminate 9-phosphate <=> N-Acetylneuraminate. N-Acetylneuraminate 9-phosphate + H2O <=> N-Acetylneuraminate + Orthophosphate (R01805, EC 3.1.3.29). Catalysed by N-acylneuraminate-9-phosphatase: NANP (106853400).
5) N-Acetylneuraminate <=> CMP-N-acetylneuraminate. CTP + N-Acetylneuraminate <=> Diphosphate + CMP-N-acetylneuraminate (R01117, EC 2.7.7.43). Catalysed by N-acylneuraminate/3-deoxy-D-glycero-D-galacto-nononate cytidylyltransferase: CMAS (106856272).
6) CMP-N-acetylneuraminate <=> CMP-N-glycoloylneuraminate. Reaction R01115. No gene is listed for this step.

Reaction sequence 43
1) L-Tyrosine <=> 3-Iodo-L-tyrosine. Hydroiodic acid + 3-Iodo-L-tyrosine <=> Iodine + L-Tyrosine (R03539, EC 1.11.1.8). Catalysed by thyroid peroxidase: TPO (106849075).
2) 3-Iodo-L-tyrosine <=> 3,5-Diiodo-L-tyrosine. Hydroiodic acid + 3,5-Diiodo-L-tyrosine <=> 3-Iodo-L-tyrosine + Iodine (R03973, EC 1.11.1.8). Catalysed by thyroid peroxidase: TPO.
3) 3,5-Diiodo-L-tyrosine <=> Triiodothyronine. 3-Iodo-L-tyrosine + 3,5-Diiodo-L-tyrosine + Hydrogen peroxide <=> Triiodothyronine + Dehydroalanine + 2 H2O (R03953, EC 1.11.1.8). Catalysed by thyroid peroxidase: TPO.
4) From the product of step 2: 3,5-Diiodo-L-tyrosine <=> Thyroxine. 2 3,5-Diiodo-L-tyrosine + Hydrogen peroxide <=> Thyroxine + Dehydroalanine + 2 H2O (R03208, EC 1.11.1.8). Catalysed by thyroid peroxidase: TPO.

Reaction sequence 44
1) L-Methionine <=> S-Adenosyl-L-methionine. Reaction R00177 (MAT2B, MAT1A, MAT2A), as in step 1 of reaction sequence 10.
2) S-Adenosyl-L-methionine <=> S-Adenosyl-L-homocysteine. S-Adenosyl-L-methionine + DNA cytosine <=> S-Adenosyl-L-homocysteine + 5-Methylcytosine in DNA (R04858, EC 2.1.1.37). Catalysed by DNA (cytosine-5)-methyltransferase 3: DNMT3A (106860406).
3) S-Adenosyl-L-homocysteine <=> L-Homocysteine. S-Adenosyl-L-homocysteine + H2O <=> Adenosine + L-Homocysteine (R00192, EC 3.13.2.1). Catalysed by adenosylhomocysteinase: AHCYL1 (106851090), AHCY (106853068), AHCYL2 (106862022).
4) L-Serine + L-Homocysteine <=> L-Cystathionine. L-Serine + L-Homocysteine <=> L-Cystathionine + H2O (R01290, EC 4.2.1.22). Catalysed by cystathionine beta-synthase: 106853515, 106853516.

Reaction sequence 45
1) IMP <=> N6-(1,2-Dicarboxyethyl)-AMP. GTP + IMP + L-Aspartate <=> GDP + Orthophosphate + N6-(1,2-Dicarboxyethyl)-AMP (R01135, EC 6.3.4.4). Catalysed by adenylosuccinate synthase: ADSS1 (106850508), ADSS2 (106854262).
2) N6-(1,2-Dicarboxyethyl)-AMP <=> AMP. N6-(1,2-Dicarboxyethyl)-AMP <=> Fumarate + AMP (R01083, EC 4.3.2.2). Catalysed by adenylosuccinate lyase: ADSL (106856896).
3) AMP => ADP. ATP + AMP <=> 2 ADP (R00127, EC 2.7.4.3). Catalysed by adenylate kinase: AK5 (106850663), AK1 (106851393), AK8 (106851410), AK7 (106858030), AK2 (106858799), AK4 (106862226); adenylate kinase: AK6 (106861525); adenylate/nucleoside-diphosphate kinase: AK9. Alternatively: Nucleoside triphosphate + AMP <=> NDP + ADP (R00333, EC 2.7.4.10). Catalysed by nucleoside-triphosphate--adenylate kinase: AK3 (106855031).
4) ADP <=> ATP. ATP + NDP <=> ADP + Nucleoside triphosphate (R00331, EC 2.7.4.6). Catalysed by nucleoside-diphosphate kinase: NME2, 106854320, NME7, NME3, 106860623, NME6; adenylate/nucleoside-diphosphate kinase: AK9.

Reaction sequence 46
1) 1-Phosphatidyl-D-myo-inositol <=> 1-Phosphatidyl-1D-myo-inositol 4-phosphate. ATP + 1-Phosphatidyl-D-myo-inositol <=> ADP + 1-Phosphatidyl-1D-myo-inositol 4-phosphate (R03361, EC 2.7.1.67). Catalysed by phosphatidylinositol 4-kinase A: PI4KA (106864865); phosphatidylinositol 4-kinase type 2: PI4K2A (106859021), PI4K2B (106862476); phosphatidylinositol 4-kinase B: PI4KB (106863781).
2) 1-Phosphatidyl-1D-myo-inositol 4-phosphate <=> 1-Phosphatidyl-D-myo-inositol 4,5-bisphosphate. ATP + 1-Phosphatidyl-1D-myo-inositol 4-phosphate <=> ADP + 1-Phosphatidyl-D-myo-inositol 4,5-bisphosphate (R03469, EC 2.7.1.68). Catalysed by 1-phosphatidylinositol-4-phosphate 5-kinase: PIP5K1B (106849152), PIP5K1C (106857990), PIP5K1A (106863783).
3) 1-Phosphatidyl-D-myo-inositol 4,5-bisphosphate <=> D-myo-Inositol 1,4,5-trisphosphate. 1-Phosphatidyl-D-myo-inositol 4,5-bisphosphate + H2O <=> D-myo-Inositol 1,4,5-trisphosphate + 1,2-Diacyl-sn-glycerol (R03435, EC 3.1.4.11). Catalysed by phosphatidylinositol phospholipase C, gamma-1: 106855621, PLCG1 (106857738); phosphatidylinositol phospholipase C, delta: PLCD1 (106851594), PLCD3 (106858228), PLCD4 (106860321); phosphatidylinositol phospholipase C, beta: PLCB2 (106854762), PLCB4 (106865172), PLCB1 (106865174); phosphatidylinositol phospholipase C, gamma-2: PLCG2 (106852067); phosphatidylinositol phospholipase C, epsilon: PLCE1 (106852611); phosphatidylinositol phospholipase C, zeta: PLCZ1 (106849362); phosphatidylinositol phospholipase C, eta: PLCH2 (106857699), PLCH1 (106859088).
4) D-myo-Inositol 1,4,5-trisphosphate <=> 1D-myo-Inositol 1,3,4,5-tetrakisphosphate. ATP + D-myo-Inositol 1,4,5-trisphosphate <=> ADP + 1D-myo-Inositol 1,3,4,5-tetrakisphosphate (R03433, EC 2.7.1.127). Catalysed by 1D-myo-inositol-triphosphate 3-kinase: ITPKA (106848981), ITPKB (106853913).

Reaction sequence 47
1) 1D-myo-Inositol 1,3,4,5-tetrakisphosphate <=> 1D-myo-Inositol 1,3,4-trisphosphate. 1D-myo-Inositol 1,3,4,5-tetrakisphosphate + H2O <=> 1D-myo-Inositol 1,3,4-trisphosphate + Orthophosphate (R03430, EC 3.1.3.56). Catalysed by inositol polyphosphate 5-phosphatase INPP5A: INPP5A (106861935); inositol polyphosphate 5-phosphatase INPP5J/K: INPP5K (106853393), INPP5J (106864991).
2) 1D-myo-Inositol 1,3,4-trisphosphate <=> D-myo-Inositol 3,4-bisphosphate. 1D-myo-Inositol 1,3,4-trisphosphate + H2O <=> D-myo-Inositol 3,4-bisphosphate + Orthophosphate (R03427, EC 3.1.3.57). Catalysed by inositol polyphosphate 1-phosphatase: INPP1 (106863801).
3) D-myo-Inositol 3,4-bisphosphate <=> 1D-myo-Inositol 3-phosphate. D-myo-Inositol 3,4-bisphosphate + H2O <=> 1D-myo-Inositol 3-phosphate + Orthophosphate (R04372, EC 3.1.3.66). Catalysed by inositol polyphosphate-4-phosphatase: INPP4B (106854829), INPP4A (106863265).
4) 1D-myo-Inositol 3-phosphate <=> myo-Inositol. 1D-myo-Inositol 3-phosphate + H2O <=> myo-Inositol + Orthophosphate (R01187, EC 3.1.3.25). Catalysed by myo-inositol-1(or 4)-monophosphatase: IMPA1 (106849845), IMPA2 (106849968).

Reaction sequence 48
1) [Protein]-L-serine <=> (Xyl)1 (Ser)1. UDP-D-xylose + [Protein]-L-serine <=> UDP + G00154 (R05925, EC 2.4.2.26). Catalysed by protein xylosyltransferase: XYLT2 (106854345), XYLT1 (106865359).
2) (Xyl)1 (Ser)1 <=> (Gal)1 (Xyl)1 (Ser)1. UDP-D-galactose + G00154 <=> UDP + G00155 (R05926, EC 2.4.1.133). Catalysed by xylosylprotein 4-beta-galactosyltransferase: B4GALT7 (106852921).
3) (Gal)1 (Xyl)1 (Ser)1 <=> (Gal)2 (Xyl)1 (Ser)1. UDP-D-galactose + G00155 <=> UDP + G00156 (R05927, EC 2.4.1.134). Catalysed by galactosylxylosylprotein 3-beta-galactosyltransferase: B3GALT6 (106858906).
4) (Gal)2 (Xyl)1 (Ser)1 <=> (Gal)2 (GlcA)1 (Xyl)1 (Ser)1. UDP-D-glucuronate + G00156 <=> UDP + G00157 (R05928, EC 2.4.1.135). Catalysed by galactosylgalactosylxylosylprotein 3-beta-glucuronosyltransferase 3: 106864156.

Reaction sequence 49
1) L-Tryptophan <=> 5-Hydroxy-L-tryptophan. Tetrahydrobiopterin + L-Tryptophan + Oxygen <=> 5-Hydroxy-L-tryptophan + Dihydrobiopterin + H2O (R01814, EC 1.14.16.4). Catalysed by tryptophan 5-monooxygenase: TPH1 (106853185), TPH2 (106854886).
2) 5-Hydroxy-L-tryptophan <=> Serotonin. 5-Hydroxy-L-tryptophan <=> Serotonin + CO2 (R02701, EC 4.1.1.28). Catalysed by aromatic-L-amino-acid/L-tryptophan decarboxylase: DDC.
3) Serotonin <=> N-Acetylserotonin. Acetyl-CoA + Serotonin <=> CoA + N-Acetylserotonin (R02911, EC 2.3.1.87). Catalysed by arylalkylamine N-acetyltransferase: AANAT (106861012).
4) N-Acetylserotonin <=> Melatonin. S-Adenosyl-L-methionine + N-Acetylserotonin <=> S-Adenosyl-L-homocysteine + Melatonin (R03130, EC 2.1.1.4). Catalysed by acetylserotonin O-methyltransferase: ASMT (106862585).

Reaction sequence 50 (genes listed for only part of it)
1) L-Histidine <=> Urocanate. L-Histidine <=> Urocanate + Ammonia (R01168, EC 4.3.1.3). Catalysed by histidine ammonia-lyase: HAL (106861210).
2) Urocanate <=> 4-Imidazolone-5-propanoate. 4-Imidazolone-5-propanoate <=> Urocanate + H2O (R02914, EC 4.2.1.49). Catalysed by urocanate hydratase: UROC1 (106850635).
3) 4-Imidazolone-5-propanoate <=> N-Formimino-L-glutamate. 4-Imidazolone-5-propanoate + H2O <=> N-Formimino-L-glutamate (R02288, EC 3.5.2.7). Catalysed by imidazolonepropionase: AMDHD1 (106861227).
4) N-Formimino-L-glutamate <=> N-Formyl-L-glutamate. Reaction R02286. No gene is listed for this step.
5) N-Formyl-L-glutamate <=> L-Glutamate. Reaction R00525. No gene is listed for this step.
* Alternative to steps 4-5: N-Formimino-L-glutamate <=> L-Glutamate. 5-Formiminotetrahydrofolate + L-Glutamate <=> Tetrahydrofolate + N-Formimino-L-glutamate (R02287, EC 2.1.2.5). Catalysed by glutamate formiminotransferase / formiminotetrahydrofolate cyclodeaminase: FTCD (106861495).

Reaction sequence 51
1) Glycine + Lipoylprotein <=> [Protein]-S8-aminomethyldihydrolipoyllysine + CO2 (R03425, EC 1.4.4.2). Catalysed by glycine cleavage system P protein (glycine dehydrogenase): GLDC (106852937).
2) [Protein]-S8-aminomethyldihydrolipoyllysine + Tetrahydrofolate <=> Dihydrolipoylprotein + 5,10-Methylenetetrahydrofolate + Ammonia (R04125, EC 2.1.2.10). Catalysed by glycine cleavage system T protein (aminomethyltransferase): AMT (106849248).
3) Dihydrolipoylprotein <=> Lipoylprotein. Dihydrolipoylprotein + NAD+ <=> Lipoylprotein + NADH + H+ (R03815, EC 1.8.1.4). Catalysed by dihydrolipoyl dehydrogenase: DLD.
4) From the substrate of step 2: Glycine + Tetrahydrofolate <=> Ammonia + 5,10-Methylenetetrahydrofolate. Glycine + Tetrahydrofolate + NAD+ <=> 5,10-Methylenetetrahydrofolate + Ammonia + CO2 + NADH + H+ (R01221, EC 1.4.1.27). Catalysed by glycine cleavage system P protein (glycine dehydrogenase): GLDC; dihydrolipoyl dehydrogenase: DLD; glycine cleavage system T protein (aminomethyltransferase): AMT; glycine cleavage system H protein: GCSH (106852058).

Reaction sequence 52
1) D-Galactose <=> alpha-D-Galactose (R10619, EC 5.1.3.3). Catalysed by aldose 1-epimerase: GALM (106862264).
2) alpha-D-Galactose <=> alpha-D-Galactose 1-phosphate. ATP + alpha-D-Galactose <=> ADP + alpha-D-Galactose 1-phosphate (R01092, EC 2.7.1.6). Catalysed by galactokinase: GALK1 (106860970).
3) alpha-D-Galactose 1-phosphate + UDP-glucose <=> UDP-alpha-D-galactose + D-Glucose 1-phosphate. UDP-glucose + alpha-D-Galactose 1-phosphate <=> D-Glucose 1-phosphate + UDP-alpha-D-galactose (R00955, EC 2.7.7.12). Catalysed by UDPglucose--hexose-1-phosphate uridylyltransferase: GALT (106859082).
4) UDP-alpha-D-galactose <=> UDP-glucose. UDP-glucose <=> UDP-alpha-D-galactose (R00291, EC 5.1.3.2). Catalysed by UDP-glucose 4-epimerase: GALE (106858762).

Reaction sequence 53
1) N-Acylsphingosine <=> Galactosylceramide. UDP-alpha-D-galactose + N-Acylsphingosine <=> UDP + Galactosylceramide (R01500, EC 2.4.1.47). Catalysed by ceramide galactosyltransferase: 106855308, UGT8 (106860196).
2) Galactosylceramide <=> Sulfatide. 3'-Phosphoadenylyl sulfate + Galactosylceramide <=> Adenosine 3',5'-bisphosphate + Sulfatide (R04017, EC 2.8.2.11). Catalysed by galactosylceramide sulfotransferase: GAL3ST1 (106864982).
3) New starting compound: 1-Alkyl-2-acylglycerol <=> Galactosyl-1-alkyl-2-acylglycerol. 1-Alkyl-2-acylglycerol + UDP-alpha-D-galactose <=> Galactosyl-1-alkyl-2-acylglycerol + UDP (R10804, EC 2.4.1.47). Catalysed by ceramide galactosyltransferase: 106855308, UGT8.
4) Galactosyl-1-alkyl-2-acylglycerol <=> Seminolipid. 3'-Phosphoadenylyl sulfate + Galactosyl-1-alkyl-2-acylglycerol <=> Adenosine 3',5'-bisphosphate + Seminolipid (R10805, EC 2.8.2.11). Catalysed by galactosylceramide sulfotransferase: GAL3ST1.

Reaction sequence 54 (genes listed for only part of it)
1) Dermatan sulfate <=> (GalNAc)2 (GlcA)1 (LIdoA)1 (S)3. Reaction R07820. No gene is listed for this step.
2) (GalNAc)2 (GlcA)1 (LIdoA)1 (S)3 <=> (GalNAc)2 (GlcA)1 (LIdoA)1 (S)2. G13041 + H2O <=> G13042 + Sulfate (R07821, EC 3.1.6.13). Catalysed by iduronate 2-sulfatase: IDS.
3) (GalNAc)2 (GlcA)1 (LIdoA)1 (S)2 <=> (GalNAc)2 (GlcA)1 (S)2. G13042 + H2O <=> G12336 + L-Iduronic acid (R07822, EC 3.2.1.76). Catalysed by L-iduronidase: IDUA.
4) (GalNAc)2 (GlcA)1 (S)2 <=> (GalNAc)2 (GlcA)1 (S)1. G12336 + H2O <=> G13043 + Sulfate (R07823, EC 3.1.6.12). Catalysed by arylsulfatase B: ARSB (106856194).
5) (GalNAc)2 (GlcA)1 (S)1 <=> DWA-2. G13043 + H2O <=> DWA-2 + N-Acetylgalactosamine (R07824, EC 3.2.1.35). Catalysed by hyaluronoglucosaminidase: HYAL3 (106849173), HYAL1 (106849219), HYAL2 (106849220), 106854044, 106854066.

Reaction sequence 55
1) Acetyl-CoA <=> Malonyl-CoA. ATP + Acetyl-CoA + HCO3- <=> ADP + Orthophosphate + Malonyl-CoA (R00742, EC 6.4.1.2). Catalysed by acetyl-CoA carboxylase / biotin carboxylase 2: ACACB (106852463); acetyl-CoA carboxylase / biotin carboxylase 1: ACACA (106856044).
2) Malonyl-CoA <=> Malonyl-[acyl-carrier protein]. Malonyl-CoA + Acyl-carrier protein <=> CoA + Malonyl-[acyl-carrier protein] (R01626, EC 2.3.1.39, 2.3.1.85). Catalysed by [acyl-carrier-protein] S-malonyltransferase: MCAT (106854830); fatty acid synthase, animal type: FASN.
3) From the substrate of step 1: Acetyl-CoA <=> Acetyl-[acyl-carrier protein]. Acetyl-CoA + Acyl-carrier protein <=> CoA + Acetyl-[acyl-carrier protein] (R01624, EC 2.3.1.85). Catalysed by fatty acid synthase, animal type: FASN.
4) Acetyl-[acyl-carrier protein] + Malonyl-[acyl-carrier protein] <=> Acetoacetyl-[acp]. Reaction R04355 (FASN, OXSM), as in step 1 of reaction sequence 1.

Reaction sequence 56
1) sn-Glycerol 3-phosphate <=> 1-Acyl-sn-glycerol 3-phosphate. sn-Glycerol 3-phosphate + Acyl-CoA <=> 1-Acyl-sn-glycerol 3-phosphate + CoA (R00851, EC 2.3.1.15). Catalysed by glycerol-3-phosphate O-acyltransferase 1/2: GPAM (106850864), ELMOD3 (106862423); glycerol-3-phosphate O-acyltransferase 3/4: 106854826, 106854847, GPAT4 (106862066).
2) 1-Acyl-sn-glycerol 3-phosphate <=> Phosphatidate. Phosphatidate + CoA <=> 1-Acyl-sn-glycerol 3-phosphate + Acyl-CoA (R02241, EC 2.3.1.51). Catalysed by lysophosphatidate acyltransferase: AGPAT2 (106855417), 106856241, AGPAT1 (106858236), 106863343; lysocardiolipin and lysophospholipid acyltransferase: LCLAT1 (106853901); lysophospholipid acyltransferase 1/2: MBOAT1 (106854220), MBOAT2 (106865127); lysophosphatidic acid acyltransferase / lysophosphatidylinositol acyltransferase: AGPAT4 (106852995), AGPAT3 (106853502); lysophosphatidiate acyltransferase: AGPAT5 (106849100).
3) Phosphatidate <=> 1,2-Diacyl-sn-glycerol. Phosphatidate + H2O <=> 1,2-Diacyl-sn-glycerol + Orthophosphate (R02239, EC 3.1.3.4). Catalysed by phospholipid phosphatase: PLPP3 (106849751), PLPP2 (106857143), PLPP1 (106859613); phosphatidate phosphatase LPIN: LPIN2 (106850155), LPIN3 (106857737), LPIN1 (106865102).
4) 1,2-Diacyl-sn-glycerol <=> Triacylglycerol. Triacylglycerol + CoA <=> 1,2-Diacyl-sn-glycerol + Acyl-CoA (R02251, EC 2.3.1.20). Catalysed by diacylglycerol O-acyltransferase 2: DGAT2 (106856601), 106860197, 106864621.

Reaction sequence 57
1) D-Fructose 6-phosphate <=> D-Glucosamine 6-phosphate. L-Glutamine + D-Fructose 6-phosphate <=> L-Glutamate + D-Glucosamine 6-phosphate (R00768, EC 2.6.1.16). Catalysed by glutamine---fructose-6-phosphate transaminase (isomerizing): GFPT2 (106859593), GFPT1 (106862404).
2) D-Glucosamine 6-phosphate <=> N-Acetyl-D-glucosamine 6-phosphate. Acetyl-CoA + D-Glucosamine 6-phosphate <=> CoA + N-Acetyl-D-glucosamine 6-phosphate (R02058, EC 2.3.1.4). Catalysed by glucosamine-phosphate N-acetyltransferase: GNPNAT1 (106850268).
3) N-Acetyl-D-glucosamine 6-phosphate <=> N-Acetyl-alpha-D-glucosamine 1-phosphate (R08193, EC 5.4.2.3). Catalysed by phosphoacetylglucosamine mutase: PGM3 (106854107).
4) N-Acetyl-alpha-D-glucosamine 1-phosphate <=> UDP-N-acetyl-alpha-D-glucosamine. UTP + N-Acetyl-alpha-D-glucosamine 1-phosphate <=> Diphosphate + UDP-N-acetyl-alpha-D-glucosamine (R00416, EC 2.7.7.23). Catalysed by UDP-N-acetylglucosamine/UDP-N-acetylgalactosamine diphosphorylase: UAP1 (106852303), UAP1L1 (106855974).

Reaction sequence 58
1) L-Ornithine <=> L-Glutamate 5-semialdehyde. L-Ornithine + 2-Oxoglutarate <=> L-Glutamate 5-semialdehyde + L-Glutamate (R00667, EC 2.6.1.13). Catalysed by ornithine--oxo-acid transaminase: OAT (106855173).
2) L-Glutamate 5-semialdehyde <=> (S)-1-Pyrroline-5-carboxylate. L-Glutamate 5-semialdehyde <=> (S)-1-Pyrroline-5-carboxylate + H2O (R03314). Non-enzymatic.
3) (S)-1-Pyrroline-5-carboxylate <=> L-Proline. L-Proline + NAD+ <=> (S)-1-Pyrroline-5-carboxylate + NADH + H+ (R01248, EC 1.5.1.2). Catalysed by pyrroline-5-carboxylate reductase: PYCR3 (106855598), PYCR1 (106859960). Alternatively: L-Proline + NADP+ <=> (S)-1-Pyrroline-5-carboxylate + NADPH + H+ (R01251, EC 1.5.1.2). Catalysed by pyrroline-5-carboxylate reductase: PYCR3, PYCR1.
4) L-Proline <=> (S)-1-Pyrroline-5-carboxylate. L-Proline + Quinone <=> (S)-1-Pyrroline-5-carboxylate + Hydroquinone (R01253, EC 1.5.5.2). Catalysed by proline dehydrogenase: PRODH (106864993).

Reaction sequence 59
1) C22970 <=> C22971. C22970 + H2O <=> C22971 + Hexadecanoic acid (R13398, EC 3.-.-.-). Catalysed by GPI inositol-deacylase: PGAP1 (106855058).
2) C22971 <=> C22963. C22971 + H2O <=> C22963 + Ethanolamine phosphate (R13399, EC 3.1.-.-). Catalysed by ethanolamine phosphate phosphodiesterase: MPPE1 (106849927).
3) C22963 <=> C22964. C22963 + H2O <=> C22964 + Unsaturated fatty acid (R13394, EC 3.1.1.-). Catalysed by post-GPI attachment to proteins factor 3: PGAP3 (106858626).
4) C22964 <=> C22965. C22964 + Stearoyl-CoA <=> C22965 + CoA (R13396, EC 2.3.1.-). Catalysed by post-GPI attachment to proteins factor 2: PGAP2 (106861765).

Reaction sequence 60
1) 3-Phospho-D-glycerate <=> 3-Phosphonooxypyruvate. 3-Phospho-D-glycerate + NAD+ <=> 3-Phosphonooxypyruvate + NADH + H+ (R01513, EC 1.1.1.95). Catalysed by D-3-phosphoglycerate dehydrogenase / 2-oxoglutarate reductase: PHGDH (106852302).
2) 3-Phosphonooxypyruvate <=> O-Phospho-L-serine. O-Phospho-L-serine + 2-Oxoglutarate <=> 3-Phosphonooxypyruvate + L-Glutamate (R04173, EC 2.6.1.52). Catalysed by phosphoserine aminotransferase: PSAT1 (106864905).
3) O-Phospho-L-serine <=> L-Serine. O-Phospho-L-serine + H2O <=> L-Serine + Orthophosphate (R00582, EC 3.1.3.3). Catalysed by phosphoserine phosphatase: PSPH (106853406).

Reaction sequence 61
1) L-Glutamate <=> 4-Aminobutanoate. L-Glutamate <=> 4-Aminobutanoate + CO2 (R00261, EC 4.1.1.15). Catalysed by glutamate decarboxylase: GAD1 (106855450), GAD2 (106856681).
2) 4-Aminobutanoate <=> Succinate semialdehyde. 4-Aminobutanoate + 2-Oxoglutarate <=> Succinate semialdehyde + L-Glutamate (R01648, EC 2.6.1.19). Catalysed by 4-aminobutyrate aminotransferase / (S)-3-amino-2-methylpropionate transaminase: ABAT (106864826).
3) Succinate semialdehyde <=> Succinate. Succinate semialdehyde + NAD+ + H2O <=> Succinate + NADH + H+ (R00713, EC 1.2.1.24). Catalysed by succinate-semialdehyde dehydrogenase: ALDH5A1 (106854147).

Reaction sequence 62
1) Dimethylallyl diphosphate + Isopentenyl diphosphate <=> Geranyl diphosphate. Dimethylallyl diphosphate + Isopentenyl diphosphate <=> Diphosphate + Geranyl diphosphate (R01658, EC 2.5.1.1). Catalysed by farnesyl diphosphate synthase: FDPS (106861098); geranylgeranyl diphosphate synthase, type III: GGPS1 (106852327).
2) Geranyl diphosphate + Isopentenyl diphosphate <=> trans,trans-Farnesyl diphosphate. Geranyl diphosphate + Isopentenyl diphosphate <=> Diphosphate + trans,trans-Farnesyl diphosphate (R02003, EC 2.5.1.10). Catalysed by farnesyl diphosphate synthase: FDPS; geranylgeranyl diphosphate synthase, type III: GGPS1.
3) trans,trans-Farnesyl diphosphate + Isopentenyl diphosphate <=> Geranylgeranyl diphosphate. trans,trans-Farnesyl diphosphate + Isopentenyl diphosphate <=> Diphosphate + Geranylgeranyl diphosphate (R02061, EC 2.5.1.29). Catalysed by geranylgeranyl diphosphate synthase, type III: GGPS1.

Reaction sequence 63
1) 1D-myo-Inositol 1,3,4-trisphosphate <=> 1D-myo-Inositol 1,3,4,6-tetrakisphosphate. ATP + 1D-myo-Inositol 1,3,4-trisphosphate <=> ADP + 1D-myo-Inositol 1,3,4,6-tetrakisphosphate (R03429, EC 2.7.1.159). Catalysed by inositol-1,3,4-trisphosphate 5/6-kinase / inositol-tetrakisphosphate 1-kinase: ITPK1 (106858038).
2) 1D-myo-Inositol 1,3,4,6-tetrakisphosphate <=> 1D-myo-Inositol 1,3,4,5,6-pentakisphosphate. ATP + 1D-myo-Inositol 1,3,4,6-tetrakisphosphate <=> ADP + 1D-myo-Inositol 1,3,4,5,6-pentakisphosphate (R03478, EC 2.7.1.140). Catalysed by inositol-polyphosphate multikinase: IPMK (106863668).
3) 1D-myo-Inositol 1,3,4,5,6-pentakisphosphate <=> Phytic acid. Phytic acid + ADP <=> 1D-myo-Inositol 1,3,4,5,6-pentakisphosphate + ATP (R05202, EC 2.7.1.158). Catalysed by inositol-pentakisphosphate 2-kinase: IPPK (106849258).

Reaction sequence 64
1) (Gal)2 (GlcA)1 (Xyl)1 (Ser)1 <=> (Gal)2 (GalNAc)1 (GlcA)1 (Xyl)1 (Ser)1. UDP-N-acetyl-D-galactosamine + G00157 <=> UDP + G00158 (R05929, EC 2.4.1.174). Catalysed by chondroitin sulfate N-acetylgalactosaminyltransferase 1/2: CSGALNACT2 (106854214), CSGALNACT1 (106862842).
2) (Gal)2 (GalNAc)1 (GlcA)1 (Xyl)1 (Ser)1 <=> (Gal)2 (GalNAc)1 (GlcA)2 (Xyl)1 (Ser)1. UDP-D-glucuronate + G00158 <=> UDP + G00159 (R05931, EC 2.4.1.226). Catalysed by chondroitin polymerizing factor: CHPF (106860317); chondroitin polymerizing factor 2: CHPF2 (106861803); chondroitin sulfate synthase: CHSY3 (106848932), CHSY1 (106852151).
3) (Gal)2 (GalNAc)1 (GlcA)2 (Xyl)1 (Ser)1 <=> (Gal)2 (GalNAc)2 (GlcA)2 (Xyl)1 (Ser)1. UDP-N-acetyl-D-galactosamine + G00159 <=> UDP + G00160 (R05932, EC 2.4.1.175). Catalysed by chondroitin polymerizing factor: CHPF; chondroitin sulfate synthase: CHSY3, CHSY1.

Reaction sequence 65
1) (Gal)2 (GlcA)1 (Xyl)1 (Ser)1 <=> (Gal)2 (GlcA)1 (GlcNAc)1 (Xyl)1 (Ser)1. UDP-N-acetyl-D-glucosamine + G00157 <=> UDP + G00162 (R05930, EC 2.4.1.223). Catalysed by alpha-1,4-N-acetylglucosaminyltransferase EXTL2: EXTL2 (106858441); alpha-1,4-N-acetylglucosaminyltransferase EXTL3: EXTL3 (106859333).
2) (Gal)2 (GlcA)1 (GlcNAc)1 (Xyl)1 (Ser)1 <=> (Gal)2 (GlcA)2 (GlcNAc)1 (Xyl)1 (Ser)1. UDP-D-glucuronate + G00162 <=> UDP + G00163 (R05935, EC 2.4.1.225). Catalysed by glucuronyl/N-acetylglucosaminyl transferase EXT1: EXT1 (106849477), EXTL1 (106861906); glucuronyl/N-acetylglucosaminyl transferase EXT2: EXT2 (106851532).
3) (Gal)2 (GlcA)2 (GlcNAc)1 (Xyl)1 (Ser)1 <=> (Gal)2 (GlcA)2 (GlcNAc)2 (Xyl)1 (Ser)1. UDP-N-acetyl-D-glucosamine + G00163 <=> UDP + G00164 (R05936, EC 2.4.1.224). Catalysed by alpha-1,4-N-acetylglucosaminyltransferase EXTL3: EXTL3.

The pathway described above: Metabolic pathways - Sturnus vulgaris (common starling)
KEGG pathway svg01100
